yHMPu5000034710_Kluyveromyces_dobzhanskii (Yeast-Species-GEMs, models): Mitophagy - yeast
Organism: The Consensus Genome-Scale Metabolic Model of Yeast
16 reactions and 1 gene.

1. PI 4-P 5-kinase (1-16:0, 2-16:1), nucleus (r_2860), EC 2.7.1.68
   ATP + 1-phosphatidyl-1D-myo-inositol 4-phosphate (1-16:0, 2-16:1) → ADP + H+ + 1-phosphatidyl-1D-myo-inositol 4,5-bisphosphate (1-16:0, 2-16:1)  (nucleus)
   Genes: MSS4

2. PI 4-P 5-kinase (1-16:1, 2-16:1), nucleus (r_2861), EC 2.7.1.68
   ATP + 1-phosphatidyl-1D-myo-inositol 4-phosphate (1-16:1, 2-16:1) → ADP + H+ + 1-phosphatidyl-1D-myo-inositol 4,5-bisphosphate (1-16:1, 2-16:1)  (nucleus)
   Genes: MSS4

3. PI 4-P 5-kinase (1-18:0, 2-16:1), nucleus (r_2862), EC 2.7.1.68
   ATP + 1-phosphatidyl-1D-myo-inositol 4-phosphate (1-18:0, 2-16:1) → ADP + H+ + 1-phosphatidyl-1D-myo-inositol 4,5-bisphosphate (1-18:0, 2-16:1)  (nucleus)
   Genes: MSS4

4. PI 4-P 5-kinase (1-18:1, 2-16:1), nucleus (r_2863), EC 2.7.1.68
   ATP + 1-phosphatidyl-1D-myo-inositol 4-phosphate (1-18:1, 2-16:1) → ADP + H+ + 1-phosphatidyl-1D-myo-inositol 4,5-bisphosphate (1-18:1, 2-16:1)  (nucleus)
   Genes: MSS4

5. PI 4-P 5-kinase (1-16:0, 2-18:1), nucleus (r_2864), EC 2.7.1.68
   ATP + 1-phosphatidyl-1D-myo-inositol 4-phosphate (1-16:0, 2-18:1) → ADP + H+ + 1-phosphatidyl-1D-myo-inositol 4,5-bisphosphate (1-16:0, 2-18:1)  (nucleus)
   Genes: MSS4

6. PI 4-P 5-kinase (1-16:1, 2-18:1), nucleus (r_2865), EC 2.7.1.68
   ATP + 1-phosphatidyl-1D-myo-inositol 4-phosphate (1-16:1, 2-18:1) → ADP + H+ + 1-phosphatidyl-1D-myo-inositol 4,5-bisphosphate (1-16:1, 2-18:1)  (nucleus)
   Genes: MSS4

7. PI 4-P 5-kinase (1-18:0, 2-18:1), nucleus (r_2866), EC 2.7.1.68
   ATP + 1-phosphatidyl-1D-myo-inositol 4-phosphate (1-18:0, 2-18:1) → ADP + H+ + 1-phosphatidyl-1D-myo-inositol 4,5-bisphosphate (1-18:0, 2-18:1)  (nucleus)
   Genes: MSS4

8. PI 4-P 5-kinase (1-18:1, 2-18:1), nucleus (r_2867), EC 2.7.1.68
   ATP + 1-phosphatidyl-1D-myo-inositol 4-phosphate (1-18:1, 2-18:1) → ADP + H+ + 1-phosphatidyl-1D-myo-inositol 4,5-bisphosphate (1-18:1, 2-18:1)  (nucleus)
   Genes: MSS4

9. PI 4-P 5-kinase (1-16:0, 2-16:1), cell envelope (r_2868), EC 2.7.1.68
   ATP + 1-phosphatidyl-1D-myo-inositol 4-phosphate (1-16:0, 2-16:1) → H+ + ADP + 1-phosphatidyl-1D-myo-inositol 4,5-bisphosphate (1-16:0, 2-16:1)  (cell envelope)
   Genes: MSS4

10. PI 4-P 5-kinase (1-16:1, 2-16:1), cell envelope (r_2869), EC 2.7.1.68
   ATP + 1-phosphatidyl-1D-myo-inositol 4-phosphate (1-16:1, 2-16:1) → H+ + ADP + 1-phosphatidyl-1D-myo-inositol 4,5-bisphosphate (1-16:1, 2-16:1)  (cell envelope)
   Genes: MSS4

11. PI 4-P 5-kinase (1-18:0, 2-16:1), cell envelope (r_2870), EC 2.7.1.68
   ATP + 1-phosphatidyl-1D-myo-inositol 4-phosphate (1-18:0, 2-16:1) → H+ + ADP + 1-phosphatidyl-1D-myo-inositol 4,5-bisphosphate (1-18:0, 2-16:1)  (cell envelope)
   Genes: MSS4

12. PI 4-P 5-kinase (1-18:1, 2-16:1), cell envelope (r_2871), EC 2.7.1.68
   ATP + 1-phosphatidyl-1D-myo-inositol 4-phosphate (1-18:1, 2-16:1) → H+ + ADP + 1-phosphatidyl-1D-myo-inositol 4,5-bisphosphate (1-18:1, 2-16:1)  (cell envelope)
   Genes: MSS4

13. PI 4-P 5-kinase (1-16:0, 2-18:1), cell envelope (r_2872), EC 2.7.1.68
   ATP + 1-phosphatidyl-1D-myo-inositol 4-phosphate (1-16:0, 2-18:1) → H+ + ADP + 1-phosphatidyl-1D-myo-inositol 4,5-bisphosphate (1-16:0, 2-18:1)  (cell envelope)
   Genes: MSS4

14. PI 4-P 5-kinase (1-16:1, 2-18:1), cell envelope (r_2873), EC 2.7.1.68
   ATP + 1-phosphatidyl-1D-myo-inositol 4-phosphate (1-16:1, 2-18:1) → H+ + ADP + 1-phosphatidyl-1D-myo-inositol 4,5-bisphosphate (1-16:1, 2-18:1)  (cell envelope)
   Genes: MSS4

15. PI 4-P 5-kinase (1-18:0, 2-18:1), cell envelope (r_2874), EC 2.7.1.68
   ATP + 1-phosphatidyl-1D-myo-inositol 4-phosphate (1-18:0, 2-18:1) → H+ + ADP + 1-phosphatidyl-1D-myo-inositol 4,5-bisphosphate (1-18:0, 2-18:1)  (cell envelope)
   Genes: MSS4

16. PI 4-P 5-kinase (1-18:1, 2-18:1), cell envelope (r_2875), EC 2.7.1.68
   ATP + 1-phosphatidyl-1D-myo-inositol 4-phosphate (1-18:1, 2-18:1) → H+ + ADP + 1-phosphatidyl-1D-myo-inositol 4,5-bisphosphate (1-18:1, 2-18:1)  (cell envelope)
   Genes: MSS4